One subsystem of 1196191.3 (emmamglass/PATHGENN), a genome-scale metabolic model of Listeria monocytogenes serotype 1/2a str. 10-1321: 9 reactions and 3 genes.
The model file names no subsystems; reactions are grouped by the subsystem or pathway that their identifiers have in BiGG, VMH, KEGG or MetaCyc, so a group may be only a fragment of its pathway.
Identifiers like dex:HWD60_13890 are KEGG genes, often of other species, which seem to stand in for this genome's matching genes.

- (S)-Hydroxyoctanoyl-CoA <-> (2E)-Octenoyl-CoA + H2O in the cytosol. Enoyl-Coa Hydratase (C8:0) (EC 4.2.1.17, 4.2.1.74), encoded by dex:HWD60_13890.
- (S)-Hydroxyhexanoyl-CoA <-> (2E)-Hexenoyl-CoA + H2O in the cytosol. Enoyl-Coa Hydratase (C6:0) (EC 4.2.1.-, 4.2.1.17, 4.2.1.74), encoded by dex:HWD60_13890.
- (S)-3-Hydroxytetradecanoyl-CoA <-> (2E)-Tetradecenoyl-CoA + H2O in the cytosol. Enoyl-Coa Hydratase (C14:0) (EC 4.2.1.17, 4.2.1.74), encoded by dex:HWD60_13890.
- (S)-3-Hydroxydodecanoyl-CoA <-> (2E)-Dodecenoyl-CoA + H2O in the cytosol. Enoyl-Coa Hydratase (C12:0) (EC 4.2.1.17, 4.2.1.74), encoded by dex:HWD60_13890.
- (S)-Hydroxydecanoyl-CoA <-> (2E)-Decenoyl-CoA + H2O in the cytosol. Enoyl-Coa Hydratase (C10:0) (EC 4.2.1.17, 4.2.1.74), encoded by dex:HWD60_13890.
- (S)-3-Hydroxyacyl-CoA <-> trans-2-Enoyl-CoA + H2O in the cytosol. (3S)-3-Hydroxyacyl-CoA hydro-lyase (EC 4.2.1.-, 4.2.1.134, 4.2.1.17), encoded by dex:HWD60_13890.
- (S)-3-Hydroxyhexadecanoyl-CoA <-> (2E)-Hexadecenoyl-CoA + H2O in the cytosol. Enoyl-Coa Hydratase (C16:0) (EC 4.2.1.17, 4.2.1.74), encoded by dex:HWD60_13890.
- Butyryl-CoA + Acetyl-CoA <-> 3-Oxohexanoyl-CoA + CoA in the cytosol. Acetyl-Coa C-Acyltransferase, Putative / 3-Ketoacyl-Coa Thiolase, Putative (EC 2.3.1.16, 2.3.1.9), encoded by lmn:LM5578_1555.
- H2O + Palmitoyl-CoA -> CoA + H+ + Palmitate in the cytosol. Palmitoyl-Coa Deacylase (EC 3.1.2.2, 3.1.2.22), encoded by vbc:C5Q97_20690.

Subsystem: Fatty acid elongation